One subsystem of L_lactis_NZ9000 (DriesClose/Validation-PaRMMoSaHN), a genome-scale metabolic model of an organism or community that the file does not name: 5 reactions and 3 genes.

1. glutathione:NAD+ oxidoreductase, EC 1.8.1.7, 1.6.4.2
   NAD + 2 GSH ⇌ H+ + NADH + Oxidized glutathione  (cytosol)
   Genes: KDHFCO_00385 or KDHFCO_12095

2. glutathione:NADP+ oxidoreductase, EC 1.8.1.7, 1.6.4.2
   2 GSH + NADP ⇌ H+ + Oxidized glutathione + NADPH  (cytosol)
   Genes: KDHFCO_00385 or KDHFCO_12095

3. Glutathione:hydrogen-peroxide oxidoreductase, EC 1.11.1.9
   2 GSH + H2O2 → 2 H2O + Oxidized glutathione  (cytosol)
   Genes: KDHFCO_05710

4. Glutathione: 5-HPETE oxidoreductase, EC 1.11.1.9
   2 GSH + 5(S)-HPETE → H2O + Oxidized glutathione + 5-HETE  (cytosol)
   Genes: KDHFCO_05710

5. Glutathione: 15-HPETE oxidoreductase, EC 1.11.1.9
   2 GSH + 15(S)-HPETE → H2O + Oxidized glutathione + 15(S)-HETE  (cytosol)
   Genes: KDHFCO_05710

Genes: KDHFCO_00385, KDHFCO_12095, KDHFCO_05710

Subsystem: glutathione-peroxide redox reactions